AGORA2 Staphylococcus aureus subsp aureus IS 99: Glyoxylate and dicarboxylate metabolism
Organism: Staphylococcus aureus subsp aureus IS 99
7 reactions and 8 genes.

- Formate + NAD+ => CO2 + NADH in the cytosol. Formate Dehydrogenase (EC 1.2.1.2), encoded by IS99_RS12085 or IS99_RS07310 or IS99_RS11930.
- CO2 + glycolaldehyde => H+ + 3-hydroxypyruvate in the cytosol. Glycoaldehyde:CO2 ligase (EC 4.1.1.40), no gene assigned.
- Oxidized ferredoxin + 2 L-glutamate <=> 2-Oxoglutarate + Reduced ferredoxin + L-glutamine in the cytosol. glu-L[c]:ferredoxin oxidoreductase (transaminating) (EC 1.4.7.1), encoded by IS99_RS05520.
- glyoxylate + H2O + NAD+ => 2 H+ + NADH + oxalate(2-) in the cytosol. Glyoxylate Oxidase, encoded by IS99_RS11180.
- glyoxylate + H+ + NADH => glycolate + NAD+ in the cytosol. Glycolate dehydrogenase (NAD) (EC 1.1.1.26), encoded by (IS99_RS12060 or IS99_RS14490) and (IS99_RS12060 or IS99_RS14490).
- glyoxylate + H+ + NADPH => glycolate + NADP+ in the cytosol. Glycolate Dehydrogenase (NADP) (EC 1.1.1.79), encoded by (IS99_RS12060 or IS99_RS14490) and (IS99_RS12060 or IS99_RS14490).
- 2-phosphonatoglycolate(3-) + H2O => glycolate + phosphate in the cytosol. Phosphoglycolate Phosphatase (EC 3.1.3.18), encoded by IS99_RS12140.

Genes: IS99_RS12085, IS99_RS07310, IS99_RS11930, IS99_RS05520, IS99_RS11180, IS99_RS12060, IS99_RS14490, IS99_RS12140